Pentose phosphate pathway in Fusobacterium nucleatum subsp. nucleatum ATCC 25586
Subsystem of AGORA 1.03 Fusobacterium nucleatum subsp. nucleatum ATCC 25586, a genome-scale metabolic model of Fusobacterium nucleatum subsp. nucleatum ATCC 25586. It holds 10 reactions and 9 genes.

- alpha-D-Ribose 1-phosphate ⇌ alpha-D-Ribose 5-phosphate in the cytosol. Phosphopentomutase (EC 5.4.2, 5.4.2.2, 5.4.2.7), encoded by g.191.peg.1450.
- ATP + alpha-D-Ribose 5-phosphate ⇌ AMP + H+ + 5-Phospho-alpha-D-ribose 1-diphosphate in the cytosol. Phosphoribosylpyrophosphate Synthetase (EC 2.7.6.1), encoded by g.191.peg.1190.
- alpha-D-Ribose 5-phosphate ⇌ D-ribulose 5-phosphate(2-) in the cytosol. Ribose-5-Phosphate Isomerase (EC 5.3.1.6), encoded by g.191.peg.1567.
- D-ribulose 5-phosphate(2-) ⇌ D-xylulose 5-phosphate(2-) in the cytosol. Ribulose 5-Phosphate 3-Epimerase (EC 5.1.3.1), encoded by ((g.191.peg.637)) or ((g.191.peg.918)).
- alpha-D-Ribose 5-phosphate + D-xylulose 5-phosphate(2-) ⇌ Glyceraldehyde 3-phosphate + Sedoheptulose 7-phosphate in the cytosol. Transketolase (EC 2.2.1.1), encoded by ((g.191.peg.1479)) or ((g.191.peg.1593)).
- Glyceraldehyde 3-phosphate + Sedoheptulose 7-phosphate ⇌ D-Erythrose 4-phosphate + D-Fructose 6-phosphate in the cytosol. Transaldolase (EC 2.2.1.2), no gene assigned.
- Sedoheptulose 1,7-bisphosphate ⇌ Dihydroxyacetone phosphate + D-Erythrose 4-phosphate in the cytosol. Sedoheptulose 1,7-bisphosphate D-glyceraldehyde-3-phosphate-lyase (EC 4.1.2, 4.1.2.13), encoded by g.191.peg.1180.
- D-Erythrose 4-phosphate + D-xylulose 5-phosphate(2-) ⇌ D-Fructose 6-phosphate + Glyceraldehyde 3-phosphate in the cytosol. Transketolase (EC 2.2.1.1), encoded by ((g.191.peg.1479)) or ((g.191.peg.1593)).
- ATP + Sedoheptulose 7-phosphate → ADP + H+ + Sedoheptulose 1,7-bisphosphate in the cytosol. ATPSedoheptulose 7-phosphate 1-phosphotransferase (EC 2.7.1, 2.7.1.11), encoded by g.191.peg.2038.
- 2-Deoxy-D-ribose 1-phosphate ⇌ 2-deoxy-D-ribose 5-phosphate(2-) in the cytosol. 2-Deoxy-D-Ribose 1-Phosphate 1, 5-Phosphomutase Ec:5.4.2.7, encoded by g.191.peg.1450.